Glycerophospholipid metabolism in Clostridioides difficile M120 (part 2 of 2)
Subsystem of AGORA2 Clostridioides difficile M120, a genome-scale metabolic model of Clostridioides difficile M120, version 2.01. It holds 173 reactions and 51 genes.

91. isopentadecanoyl-glycerol-3-phosphate O-acyltransferase, EC 2.3.1.15
   Glycerol 3-phosphate + H+ + fa3coa,Iso-C15:0 CoA Isopentadecanoyl-CoA → 1-isopentadecanoyl-sn-glycerol 3-phosphate (13-methyl-tetradecanoyl, iso-C15) + CoA  (cytosol)
   Genes: CDIFFM120_RS06485 and CDIFFM120_RS14170

92. isopentadecanoyl-1-acylglycerol-3-phosphate O-acyltransferase, EC 2.3.1.51
   1-isopentadecanoyl-sn-glycerol 3-phosphate (13-methyl-tetradecanoyl, iso-C15) + fa3coa,Iso-C15:0 CoA Isopentadecanoyl-CoA → CoA + H+ + 1,2-diisopentadecanoyl-sn-glycerol 3-phosphate (13-methyl-tetradecanoyl, iso-C15)  (cytosol)
   Genes: WP_003423868.1 or CDIFFM120_RS09420 or CDIFFM120_RS09990 or WP_003420423.1

93. isopentadecanoyl-phosphatidate cytidylyltransferase, EC 2.7.7.41
   CTP + H+ + 1,2-diisopentadecanoyl-sn-glycerol 3-phosphate (13-methyl-tetradecanoyl, iso-C15) → CDP-1,2-diisopentadecanoylglycerol (13-methyl-tetradecanoyl, iso-C15) + Diphosphate  (cytosol)
   Genes: WP_003424527.1 or CDIFFM120_RS11680

94. isopentadecanoyl-CDPdiacylglycerolsn-glycerol-3-phosphate 3-phosphatidyltransferase, EC 2.7.8.5
   CDP-1,2-diisopentadecanoylglycerol (13-methyl-tetradecanoyl, iso-C15) + Glycerol 3-phosphate → CMP + H+ + Phosphatidylglycerophosphate (13-methyltetradecanoyl, iso-C15)  (cytosol)
   Genes: CDIFFM120_RS07365 or WP_009905407.1

95. isopentadecanoyl-Phosphatidylglycerophosphate phosphohydrolase, EC 3.1.3.27
   H2O + Phosphatidylglycerophosphate (13-methyltetradecanoyl, iso-C15) → Phosphatidylglycerol (13-methyltetradecanoyl, iso-C15) + phosphate  (cytosol)
   Genes: CDIFFM120_RS14465

96. isohexadecanoyl-glycerol-3-phosphate O-acyltransferase, EC 2.3.1.15
   Glycerol 3-phosphate + H+ + fa6coa,Iso-C16:0 CoA Isohexadecanoyl-CoA → 1-isohexadecanoyl-sn-glycerol 3-phosphate (14-methyl-pentadecanoyl, iso-C16) + CoA  (cytosol)
   Genes: CDIFFM120_RS14170 and CDIFFM120_RS06485

97. isohexadecanoyl-1-acylglycerol-3-phosphate O-acyltransferase, EC 2.3.1.51
   1-isohexadecanoyl-sn-glycerol 3-phosphate (14-methyl-pentadecanoyl, iso-C16) + fa6coa,Iso-C16:0 CoA Isohexadecanoyl-CoA → CoA + H+ + 1,2-diisohexadecanoyl-sn-glycerol 3-phosphate (14-methyl-pentadecanoyl, iso-C16)  (cytosol)
   Genes: WP_003420423.1 or CDIFFM120_RS09420 or WP_003423868.1 or CDIFFM120_RS09990

98. isohexadecanoyl-phosphatidate cytidylyltransferase, EC 2.7.7.41
   CTP + H+ + 1,2-diisohexadecanoyl-sn-glycerol 3-phosphate (14-methyl-pentadecanoyl, iso-C16) → CDP-1,2-diisohexadecanoylglycerol (14-methyl-pentadecanoyl, iso-C16) + Diphosphate  (cytosol)
   Genes: WP_003424527.1 or CDIFFM120_RS11680

99. isohexadecanoyl-CDPdiacylglycerolsn-glycerol-3-phosphate 3-phosphatidyltransferase, EC 2.7.8.5
   CDP-1,2-diisohexadecanoylglycerol (14-methyl-pentadecanoyl, iso-C16) + Glycerol 3-phosphate → CMP + H+ + Phosphatidylglycerophosphate (14-methylpentadecanoyl, iso-C16)  (cytosol)
   Genes: CDIFFM120_RS07365 or WP_009905407.1

100. isohexadecanoyl-Phosphatidylglycerophosphate phosphohydrolase, EC 3.1.3.27
   H2O + Phosphatidylglycerophosphate (14-methylpentadecanoyl, iso-C16) → Phosphatidylglycerol (14-methylpentadecanoyl, iso-C16) + phosphate  (cytosol)
   Genes: CDIFFM120_RS14465

101. isoheptadecanoyl-glycerol-3-phosphate O-acyltransferase, EC 2.3.1.15
   Glycerol 3-phosphate + fa11coa, Iso-C17:0 CoA Isoheptadecanoyl-CoA → 1-isoheptadecanoyl-sn-glycerol 3-phosphate (15-methyl-hexadecanoyl, iso-C17) + CoA  (cytosol)
   Genes: CDIFFM120_RS06485 and CDIFFM120_RS14170

102. isoheptadecanoyl-1-acylglycerol-3-phosphate O-acyltransferase, EC 2.3.1.51
   1-isoheptadecanoyl-sn-glycerol 3-phosphate (15-methyl-hexadecanoyl, iso-C17) + fa11coa, Iso-C17:0 CoA Isoheptadecanoyl-CoA → CoA + 1,2-diisoheptadecanoyl-sn-glycerol 3-phosphate (15-methyl-hexadecanoyl, iso-C17)  (cytosol)
   Genes: CDIFFM120_RS09420 or WP_003423868.1 or CDIFFM120_RS09990 or WP_003420423.1

103. isoheptadecanoyl-phosphatidate cytidylyltransferase, EC 2.7.7.41
   CTP + H+ + 1,2-diisoheptadecanoyl-sn-glycerol 3-phosphate (15-methyl-hexadecanoyl, iso-C17) → CDP-1,2-diisoheptadecanoylglycerol (15-methyl-hexadecanoyl, iso-C17) + Diphosphate  (cytosol)
   Genes: WP_003424527.1 or CDIFFM120_RS11680

104. isoheptadecanoyl-CDPdiacylglycerolsn-glycerol-3-phosphate 3-phosphatidyltransferase, EC 2.7.8.5
   CDP-1,2-diisoheptadecanoylglycerol (15-methyl-hexadecanoyl, iso-C17) + Glycerol 3-phosphate → CMP + H+ + Phosphatidylglycerophosphate (15-methyl-hexadecanoyl, iso-C17)  (cytosol)
   Genes: WP_009905407.1 or CDIFFM120_RS07365

105. isoheptadecanoyl-Phosphatidylglycerophosphate phosphohydrolase, EC 3.1.3.27
   H2O + Phosphatidylglycerophosphate (15-methyl-hexadecanoyl, iso-C17) → Phosphatidylglycerol (15-methyl-hexadecanoyl, iso-C17) + phosphate  (cytosol)
   Genes: CDIFFM120_RS14465

106. isoheptadecanoyl-CDPdiacylglycerol-serine O-phosphatidyltransferase, EC 2.7.8.8
   CDP-1,2-diisoheptadecanoylglycerol (15-methyl-hexadecanoyl, iso-C17) + L-serine → CMP + H+ + Phosphatidylserine (15-methyl-hexadecanoyl, iso-C17)  (cytosol)

107. isoheptadecanoyl-phosphatidylserine decarboxylase, EC 4.1.1.65
   H+ + Phosphatidylserine (15-methyl-hexadecanoyl, iso-C17) → CO2 + Phosphatidylethanolamine (15-methyl-hexadecanoyl, iso-C17)  (cytosol)

108. glycerol-3-phosphate cytidylyltransferase, EC 2.7.7.39
   CTP + Glycerol 3-phosphate + H+ → CDPglycerol + Diphosphate  (cytosol)

109. Glycerol-3-Phosphate Dehydrogenase (NAD), EC 1.1.1.94
   Glycerol 3-phosphate + NAD+ ⇌ Dihydroxyacetone phosphate + H+ + NADH  (cytosol)
   Genes: CDIFFM120_RS14165 or CDIFFM120_RS14165

110. Acyl-CoA:glycerone-phosphate O-acyltransferase
   Acyl coenzyme A + Dihydroxyacetone phosphate ⇌ 1-acylglycerone 3-phosphate(2-) + CoA + H+  (cytosol)
   Genes: WP_003423895.1 or CDIFFM120_RS10030

111. glycerol-3-phosphate dehydrogenase (NADP), EC 1.1.1.94
   Glycerol 3-phosphate + NADP+ → Dihydroxyacetone phosphate + H+ + NADPH  (cytosol)
   Genes: CDIFFM120_RS14165 or CDIFFM120_RS14165

112. Glycerophosphodiester glycerophosphohydrolase
   Glycerophosphodiester + H2O ⇌ Glycerol 3-phosphate + H+ + alcohol  (cytosol)
   Genes: WP_003419763.1

113. anteisopentadecanoyl-UDP-glucosyltransferase (monoglucosyl)
   1,2-Dianteisopentadecanoyl-sn-glycerol + UDPglucose ⇌ H+ + Monoglucosyl-1,2 dianteisopentadecanoylglycerol + UDP  (cytosol)
   Genes: CDIFFM120_RS14705

114. anteisopentadecanoyl-UDP-glucosyltransferase (diglucosyl)
   Monoglucosyl-1,2 dianteisopentadecanoylglycerol + UDPglucose ⇌ Diglucosyl-1,2 dianteisopentadecanoylglycerol + H+ + UDP  (cytosol)
   Genes: CDIFFM120_RS14705

115. diacylglycerol kinase (n-C12:0), EC 2.7.1.107
   1,2-Diacyl-sn-glycerol (didodecanoyl, n-C12:0) + ATP → ADP + H+ + 1,2-didodecanoyl-sn-glycerol 3-phosphate  (cytosol)
   Genes: CDIFFM120_RS13195 or KNZ77_RS11990 [WP_003416641.1]

116. diacylglycerol kinase (n-C14:0), EC 2.7.1.107
   1,2-Diacyl-sn-glycerol (ditetradecanoyl, n-C14:0) + ATP → ADP + H+ + 1,2-ditetradecanoyl-sn-glycerol 3-phosphate  (cytosol)
   Genes: KNZ77_RS11990 [WP_003416641.1] or CDIFFM120_RS13195

117. diacylglycerol kinase (n-C14:1), EC 2.7.1.107
   1,2-Diacyl-sn-glycerol (ditetradec-7-enoyl, n-C14:1) + ATP → ADP + H+ + 1,2-ditetradec-7-enoyl-sn-glycerol 3-phosphate  (cytosol)
   Genes: CDIFFM120_RS13195 or KNZ77_RS11990 [WP_003416641.1]

118. diacylglycerol kinase (n-C16:0), EC 2.7.1.107
   1,2-Diacyl-sn-glycerol (dihexadecanoyl, n-C16:0) + ATP → ADP + H+ + 1,2-dihexadecanoyl-sn-glycerol 3-phosphate  (cytosol)
   Genes: KNZ77_RS11990 [WP_003416641.1] or CDIFFM120_RS13195

119. diacylglycerol kinase (n-C16:1), EC 2.7.1.107
   1,2-Diacyl-sn-glycerol (dihexadec-9-enoyl, n-C16:1) + ATP → ADP + H+ + 1,2-dihexadec-9-enoyl-sn-glycerol 3-phosphate  (cytosol)
   Genes: CDIFFM120_RS13195 or KNZ77_RS11990 [WP_003416641.1]

120. diacylglycerol kinase (n-C18:0), EC 2.7.1.107
   1,2-Diacyl-sn-glycerol (dioctadecanoyl, n-C18:0) + ATP → ADP + H+ + 1,2-dioctadecanoyl-sn-glycerol 3-phosphate  (cytosol)
   Genes: CDIFFM120_RS13195 or KNZ77_RS11990 [WP_003416641.1]

121. diacylglycerol kinase (n-C18:1), EC 2.7.1.107
   1,2-Diacyl-sn-glycerol (dioctadec-11-enoyl, n-C18:1) + ATP → ADP + H+ + 1,2-dioctadec-11-enoyl-sn-glycerol 3-phosphate  (cytosol)
   Genes: KNZ77_RS11990 [WP_003416641.1] or CDIFFM120_RS13195

122. Ethanolamine-Phosphate Cytidylyltransferase, EC 2.7.7.14
   (2-Aminoethyl)phosphonate + CTP + H+ → CMP-2-aminoethylphosphonate + Diphosphate  (cytosol)
   Genes: CDIFFM120_RS13635 or nadD [WP_003416411.1]

123. Glycerol 1,2-cyclic phosphate 2-glycerophosphohydrolase
   Glycerol 1,2-cyclic phosphate + H2O ⇌ DL-Glyceryl 1-phosphate  (cytosol)
   Genes: WP_003419763.1

124. Glycerophosphodiester Phosphodiesterase (Glycerophosphocholine), EC 3.1.4.2, 3.1.4.46
   sn-Glycero-3-phosphocholine + H2O → Choline + Glycerol 3-phosphate + H+  (cytosol)
   Genes: (WP_003420342.1 or CDIFFM120_RS09125 or CDIFFM120_RS07770) or WP_003419763.1

125. Choline dehydrogenase (NADP)
   Choline + NADP+ ⇌ betaine aldehyde + H+ + NADPH  (cytosol)
   Genes: CDIFFM120_RS15640 or CDIFFM120_RS02275 or CDIFFM120_RS12670 or CDIFFM120_RS02180 or CDIFFM120_RS15850 or CDIFFM120_RS16355 or WP_003422425.1 or WP_003423972.1

126. anteisoheptadecanoyl-Diacylglycerol kinase, EC 2.7.1.107
   1,2-Dianteisoheptadecanoyl-sn-glycerol + ATP → ADP + H+ + 1,2-dianteisoheptadecanoyl-sn-glycerol 3-phosphate (14-methyl-hexadecanoyl, anteiso-C17)  (cytosol)
   Genes: CDIFFM120_RS13195 or KNZ77_RS11990 [WP_003416641.1]

127. anteisopentadecanoyl-Diacylglycerol kinase, EC 2.7.1.107
   1,2-Dianteisopentadecanoyl-sn-glycerol + ATP → ADP + H+ + 1,2-dianteisopentadecanoyl-sn-glycerol 3-phosphate (12-methyl-tetradecanoyl, anteiso-C15)  (cytosol)
   Genes: CDIFFM120_RS13195 or KNZ77_RS11990 [WP_003416641.1]

128. isoheptadecanoyl-Diacylglycerol kinase, EC 2.7.1.107
   1,2-Diisoheptadecanoyl-sn-glycerol + ATP → ADP + H+ + 1,2-diisoheptadecanoyl-sn-glycerol 3-phosphate (15-methyl-hexadecanoyl, iso-C17)  (cytosol)
   Genes: CDIFFM120_RS13195 or KNZ77_RS11990 [WP_003416641.1]

129. isohexadecanoyl-Diacylglycerol kinase, EC 2.7.1.107
   1,2-Diisohexadecanoyl-sn-glycerol + ATP → ADP + H+ + 1,2-diisohexadecanoyl-sn-glycerol 3-phosphate (14-methyl-pentadecanoyl, iso-C16)  (cytosol)
   Genes: CDIFFM120_RS13195 or KNZ77_RS11990 [WP_003416641.1]

130. isopentadecanoyl-Diacylglycerol kinase, EC 2.7.1.107
   1,2-Diisopentadecanoyl-sn-glycerol + ATP → ADP + H+ + 1,2-diisopentadecanoyl-sn-glycerol 3-phosphate (13-methyl-tetradecanoyl, iso-C15)  (cytosol)
   Genes: CDIFFM120_RS13195 or KNZ77_RS11990 [WP_003416641.1]

131. isotetradecanoyl-Diacylglycerol kinase, EC 2.7.1.107
   1,2-Diisotetradecanoyl-sn-glycerol + ATP → ADP + H+ + 1,2-diisotetradecanoyl-sn-glycerol 3-phosphate (12-methyl-tridecanoyl, iso-C14)  (cytosol)
   Genes: KNZ77_RS11990 [WP_003416641.1] or CDIFFM120_RS13195

132. Lysolecithin 2,3-acylmutase
   2-Acyl-Sn-Glycero-3-Phosphocholine ⇌ lysophosphatidylcholine  (cytosol)
   Genes: WP_009904773.1 or CDIFFM120_RS01305

133. Lysophospholipase L1 (2-acylglycerophosphoethanolamine, n-C12:0), EC 3.1.1.5
   1-Acyl-sn-glycero-3-phosphoethanolamine (n-C12:0) + H2O → laurate + sn-Glycero-3-phosphoethanolamine + H+  (cytosol)
   Genes: (CDIFFM120_RS17585 or CDIFFM120_RS03950 or CDIFFM120_RS07400) or CDIFFM120_RS08660

134. Glycerophosphodiester phosphodiesterase (Glycerophosphoethanolamine), EC 3.1.4.46
   sn-Glycero-3-phosphoethanolamine + H2O → Ethanolamine + Glycerol 3-phosphate + H+  (cytosol)
   Genes: (WP_003420342.1 or CDIFFM120_RS09125 or CDIFFM120_RS07770) or WP_003419763.1

135. Lysophospholipase L1 (2-acylglycerophosphoethanolamine, n-C14:0), EC 3.1.1.5
   1-Acyl-sn-glycero-3-phosphoethanolamine (n-C14:0) + H2O → sn-Glycero-3-phosphoethanolamine + H+ + tetradecanoate (n-C14:0)  (cytosol)
   Genes: (CDIFFM120_RS03950 or CDIFFM120_RS17585 or CDIFFM120_RS07400) or CDIFFM120_RS08660

136. Lysophospholipase L1 (2-acylglycerophosphoethanolamine, n-C14:1), EC 3.1.1.5
   1-Acyl-sn-glycero-3-phosphoethanolamine (n-C14:1) + H2O → sn-Glycero-3-phosphoethanolamine + H+ + tetradecenoate (n-C14:1)  (cytosol)
   Genes: (CDIFFM120_RS03950 or CDIFFM120_RS17585 or CDIFFM120_RS07400) or CDIFFM120_RS08660

137. Lysophospholipase L1 (2-acylglycerophosphoethanolamine, n-C16:0), EC 3.1.1.5
   1-Acyl-sn-glycero-3-phosphoethanolamine (n-C16:0) + H2O → sn-Glycero-3-phosphoethanolamine + H+ + Hexadecanoate (n-C16:0)  (cytosol)
   Genes: (CDIFFM120_RS07400 or CDIFFM120_RS03950 or CDIFFM120_RS17585) or CDIFFM120_RS08660

138. Lysophospholipase L1 (2-acylglycerophosphoethanolamine, n-C16:1), EC 3.1.1.5
   1-Acyl-sn-glycero-3-phosphoethanolamine (n-C16:1) + H2O → sn-Glycero-3-phosphoethanolamine + H+ + Hexadecenoate (n-C16:1)  (cytosol)
   Genes: (CDIFFM120_RS07400 or CDIFFM120_RS03950 or CDIFFM120_RS17585) or CDIFFM120_RS08660

139. Lysophospholipase L1 (2-acylglycerophosphoethanolamine, n-C18:0), EC 3.1.1.5
   1-Acyl-sn-glycero-3-phosphoethanolamine (n-C18:0) + H2O → sn-Glycero-3-phosphoethanolamine + H+ + octadecanoate (n-C18:0)  (cytosol)
   Genes: (CDIFFM120_RS07400 or CDIFFM120_RS17585 or CDIFFM120_RS03950) or CDIFFM120_RS08660

140. Lysophospholipase L1 (2-acylglycerophosphoethanolamine, n-C18:1), EC 3.1.1.5
   1-Acyl-sn-glycero-3-phosphoethanolamine (n-C18:1) + H2O → sn-Glycero-3-phosphoethanolamine + H+ + octadecenoate (n-C18:1)  (cytosol)
   Genes: (CDIFFM120_RS07400 or CDIFFM120_RS03950 or CDIFFM120_RS17585) or CDIFFM120_RS08660

141. Lysophospholipase L1 (2-acylglycerophosphoglycerol, n-C12:0), EC 3.1.1.5
   1-Acyl-sn-glycero-3-phosphoglycerol (n-C12:0) + H2O → laurate + Glycerophosphoglycerol + H+  (cytosol)
   Genes: (CDIFFM120_RS17585 or CDIFFM120_RS03950 or CDIFFM120_RS07400) or CDIFFM120_RS08660

142. Glycerophosphodiester phosphodiesterase (Glycerophosphoglycerol), EC 3.1.4.46
   Glycerophosphoglycerol + H2O → Glycerol 3-phosphate + Glycerol + H+  (cytosol)
   Genes: WP_003420342.1 or CDIFFM120_RS09125 or CDIFFM120_RS07770

143. Lysophospholipase L1 (2-acylglycerophosphoglycerol, n-C14:0), EC 3.1.1.5
   1-Acyl-sn-glycero-3-phosphoglycerol (n-C14:0) + H2O → Glycerophosphoglycerol + H+ + tetradecanoate (n-C14:0)  (cytosol)
   Genes: (CDIFFM120_RS07400 or CDIFFM120_RS03950 or CDIFFM120_RS17585) or CDIFFM120_RS08660

144. Lysophospholipase L1 (2-acylglycerophosphoglycerol, n-C14:1), EC 3.1.1.5
   1-Acyl-sn-glycero-3-phosphoglycerol (n-C14:1) + H2O → Glycerophosphoglycerol + H+ + tetradecenoate (n-C14:1)  (cytosol)
   Genes: (CDIFFM120_RS07400 or CDIFFM120_RS17585 or CDIFFM120_RS03950) or CDIFFM120_RS08660

145. Lysophospholipase L1 (2-acylglycerophosphoglycerol, n-C16:0), EC 3.1.1.5
   1-Acyl-sn-glycero-3-phosphoglycerol (n-C16:0) + H2O → Glycerophosphoglycerol + H+ + Hexadecanoate (n-C16:0)  (cytosol)
   Genes: (CDIFFM120_RS07400 or CDIFFM120_RS03950 or CDIFFM120_RS17585) or CDIFFM120_RS08660

146. Lysophospholipase L1 (2-acylglycerophosphoglycerol, n-C16:1), EC 3.1.1.5
   1-Acyl-sn-glycero-3-phosphoglycerol (n-C16:1) + H2O → Glycerophosphoglycerol + H+ + Hexadecenoate (n-C16:1)  (cytosol)
   Genes: (CDIFFM120_RS17585 or CDIFFM120_RS03950 or CDIFFM120_RS07400) or CDIFFM120_RS08660

147. Lysophospholipase L1 (2-acylglycerophosphoglycerol, n-C18:0), EC 3.1.1.5
   1-Acyl-sn-glycero-3-phosphoglycerol (n-C18:0) + H2O → Glycerophosphoglycerol + H+ + octadecanoate (n-C18:0)  (cytosol)
   Genes: (CDIFFM120_RS17585 or CDIFFM120_RS03950 or CDIFFM120_RS07400) or CDIFFM120_RS08660

148. Lysophospholipase L1 (2-acylglycerophosphoglycerol, n-C18:1), EC 3.1.1.5
   1-Acyl-sn-glycero-3-phosphoglycerol (n-C18:1) + H2O → Glycerophosphoglycerol + H+ + octadecenoate (n-C18:1)  (cytosol)
   Genes: (CDIFFM120_RS17585 or CDIFFM120_RS03950 or CDIFFM120_RS07400) or CDIFFM120_RS08660

149. Lysophospholipase L2 (2-acylglycerophosphotidate, n-C12:0), EC 3.1.1.5
   2-dodecanoyl-sn-glycerol 3-phosphate + H2O → laurate + Glycerol 3-phosphate + 2 H+  (cytosol)
   Genes: (CDIFFM120_RS17585 or CDIFFM120_RS03950 or CDIFFM120_RS07400) or CDIFFM120_RS08660

150. Lysophospholipase L2 (2-acylglycerophosphotidate, n-C14:0), EC 3.1.1.5
   2-tetradecanoyl-sn-glycerol 3-phosphate + H2O → Glycerol 3-phosphate + 2 H+ + tetradecanoate (n-C14:0)  (cytosol)
   Genes: (CDIFFM120_RS07400 or CDIFFM120_RS17585 or CDIFFM120_RS03950) or CDIFFM120_RS08660

151. Lysophospholipase L2 (2-acylglycerophosphotidate, n-C14:1), EC 3.1.1.5
   2-tetradec-7-enoyl-sn-glycerol 3-phosphate + H2O → Glycerol 3-phosphate + 2 H+ + tetradecenoate (n-C14:1)  (cytosol)
   Genes: (CDIFFM120_RS07400 or CDIFFM120_RS17585 or CDIFFM120_RS03950) or CDIFFM120_RS08660

152. Lysophospholipase L2 (2-acylglycerophosphotidate, n-C16:0), EC 3.1.1.5
   2-hexadecanoyl-sn-glycerol 3-phosphate + H2O → Glycerol 3-phosphate + 2 H+ + Hexadecanoate (n-C16:0)  (cytosol)
   Genes: (CDIFFM120_RS07400 or CDIFFM120_RS03950 or CDIFFM120_RS17585) or CDIFFM120_RS08660

153. Lysophospholipase L2 (2-acylglycerophosphotidate, n-C16:1), EC 3.1.1.5
   2-hexadec-9-enoyl-sn-glycerol 3-phosphate + H2O → Glycerol 3-phosphate + 2 H+ + Hexadecenoate (n-C16:1)  (cytosol)
   Genes: (CDIFFM120_RS07400 or CDIFFM120_RS03950 or CDIFFM120_RS17585) or CDIFFM120_RS08660

154. Lysophospholipase L2 (2-acylglycerophosphotidate, n-C18:0), EC 3.1.1.5
   2-octadecanoyl-sn-glycerol 3-phosphate + H2O → Glycerol 3-phosphate + 2 H+ + octadecanoate (n-C18:0)  (cytosol)
   Genes: (CDIFFM120_RS07400 or CDIFFM120_RS17585 or CDIFFM120_RS03950) or CDIFFM120_RS08660

155. Lysophospholipase L2 (2-acylglycerophosphotidate, n-C18:1), EC 3.1.1.5
   2-octadec-11-enoyl-sn-glycerol 3-phosphate + H2O → Glycerol 3-phosphate + 2 H+ + octadecenoate (n-C18:1)  (cytosol)
   Genes: (CDIFFM120_RS07400 or CDIFFM120_RS03950 or CDIFFM120_RS17585) or CDIFFM120_RS08660

156. Lysophospholipase L2 (2-acylglycerophosphoethanolamine, n-C12:0), EC 3.1.1.5
   2-Acyl-sn-glycero-3-phosphoethanolamine (n-C12:0) + H2O → laurate + sn-Glycero-3-phosphoethanolamine + H+  (cytosol)
   Genes: (CDIFFM120_RS03950 or CDIFFM120_RS17585 or CDIFFM120_RS07400) or CDIFFM120_RS08660

157. Lysophospholipase L2 (2-acylglycerophosphoethanolamine, n-C14:0), EC 3.1.1.5
   2-Acyl-sn-glycero-3-phosphoethanolamine (n-C14:0) + H2O → sn-Glycero-3-phosphoethanolamine + H+ + tetradecanoate (n-C14:0)  (cytosol)
   Genes: (CDIFFM120_RS07400 or CDIFFM120_RS17585 or CDIFFM120_RS03950) or CDIFFM120_RS08660

158. Lysophospholipase L2 (2-acylglycerophosphoethanolamine, n-C14:1), EC 3.1.1.5
   2-Acyl-sn-glycero-3-phosphoethanolamine (n-C14:1) + H2O → sn-Glycero-3-phosphoethanolamine + H+ + tetradecenoate (n-C14:1)  (cytosol)
   Genes: (CDIFFM120_RS03950 or CDIFFM120_RS17585 or CDIFFM120_RS07400) or CDIFFM120_RS08660

159. Lysophospholipase L2 (2-acylglycerophosphoethanolamine, n-C16:0), EC 3.1.1.5
   2-Acyl-sn-glycero-3-phosphoethanolamine (n-C16:0) + H2O → sn-Glycero-3-phosphoethanolamine + H+ + Hexadecanoate (n-C16:0)  (cytosol)
   Genes: (CDIFFM120_RS07400 or CDIFFM120_RS17585 or CDIFFM120_RS03950) or CDIFFM120_RS08660

160. Lysophospholipase L2 (2-acylglycerophosphoethanolamine, n-C16:1), EC 3.1.1.5
   2-Acyl-sn-glycero-3-phosphoethanolamine (n-C16:1) + H2O → sn-Glycero-3-phosphoethanolamine + H+ + Hexadecenoate (n-C16:1)  (cytosol)
   Genes: (CDIFFM120_RS07400 or CDIFFM120_RS17585 or CDIFFM120_RS03950) or CDIFFM120_RS08660

161. Lysophospholipase L2 (2-acylglycerophosphoethanolamine, n-C18:0), EC 3.1.1.5
   2-Acyl-sn-glycero-3-phosphoethanolamine (n-C18:0) + H2O → sn-Glycero-3-phosphoethanolamine + H+ + octadecanoate (n-C18:0)  (cytosol)
   Genes: (CDIFFM120_RS03950 or CDIFFM120_RS17585 or CDIFFM120_RS07400) or CDIFFM120_RS08660

162. Lysophospholipase L2 (2-acylglycerophosphoethanolamine, n-C18:1), EC 3.1.1.5
   2-Acyl-sn-glycero-3-phosphoethanolamine (n-C18:1) + H2O → sn-Glycero-3-phosphoethanolamine + H+ + octadecenoate (n-C18:1)  (cytosol)
   Genes: (CDIFFM120_RS03950 or CDIFFM120_RS17585 or CDIFFM120_RS07400) or CDIFFM120_RS08660

163. Lysophospholipase L2 (2-acylglycerophosphoglycerol, n-C12:0), EC 3.1.1.5
   2-Acyl-sn-glycero-3-phosphoglycerol (n-C12:0) + H2O → laurate + Glycerophosphoglycerol + H+  (cytosol)
   Genes: (CDIFFM120_RS07400 or CDIFFM120_RS17585 or CDIFFM120_RS03950) or CDIFFM120_RS08660

164. Lysophospholipase L2 (2-acylglycerophosphoglycerol, n-C14:0), EC 3.1.1.5
   2-Acyl-sn-glycero-3-phosphoglycerol (n-C14:0) + H2O → Glycerophosphoglycerol + H+ + tetradecanoate (n-C14:0)  (cytosol)
   Genes: (CDIFFM120_RS03950 or CDIFFM120_RS17585 or CDIFFM120_RS07400) or CDIFFM120_RS08660

165. Lysophospholipase L2 (2-acylglycerophosphoglycerol, n-C14:1), EC 3.1.1.5
   2-Acyl-sn-glycero-3-phosphoglycerol (n-C14:1) + H2O → Glycerophosphoglycerol + H+ + tetradecenoate (n-C14:1)  (cytosol)
   Genes: (CDIFFM120_RS07400 or CDIFFM120_RS17585 or CDIFFM120_RS03950) or CDIFFM120_RS08660

166. Lysophospholipase L2 (2-acylglycerophosphoglycerol, n-C16:0), EC 3.1.1.5
   2-Acyl-sn-glycero-3-phosphoglycerol (n-C16:0) + H2O → Glycerophosphoglycerol + H+ + Hexadecanoate (n-C16:0)  (cytosol)
   Genes: (CDIFFM120_RS07400 or CDIFFM120_RS17585 or CDIFFM120_RS03950) or CDIFFM120_RS08660

167. Lysophospholipase L2 (2-acylglycerophosphoglycerol, n-C16:1), EC 3.1.1.5
   2-Acyl-sn-glycero-3-phosphoglycerol (n-C16:1) + H2O → Glycerophosphoglycerol + H+ + Hexadecenoate (n-C16:1)  (cytosol)
   Genes: (CDIFFM120_RS07400 or CDIFFM120_RS17585 or CDIFFM120_RS03950) or CDIFFM120_RS08660

168. Lysophospholipase L2 (2-acylglycerophosphoglycerol, n-C18:0), EC 3.1.1.5
   2-Acyl-sn-glycero-3-phosphoglycerol (n-C18:0) + H2O → Glycerophosphoglycerol + H+ + octadecanoate (n-C18:0)  (cytosol)
   Genes: (CDIFFM120_RS07400 or CDIFFM120_RS03950 or CDIFFM120_RS17585) or CDIFFM120_RS08660

169. Lysophospholipase L2 (2-acylglycerophosphoglycerol, n-C18:1), EC 3.1.1.5
   2-Acyl-sn-glycero-3-phosphoglycerol (n-C18:1) + H2O → Glycerophosphoglycerol + H+ + octadecenoate (n-C18:1)  (cytosol)
   Genes: (CDIFFM120_RS07400 or CDIFFM120_RS17585 or CDIFFM120_RS03950) or CDIFFM120_RS08660

170. Phosphoethanolamine Cytidyltransferase, EC 2.7.7.14
   CTP + O-phosphonatoethanaminium(1-) + H+ → CDP-ethanolamine(1-) + Diphosphate  (cytosol)
   Genes: CDIFFM120_RS13635 or nadD [WP_003416411.1]

171. Alkyl Acylglycerol Phosphoethanolamine Transferase
   1-alkyl 2-acylglycerol + CDP-ethanolamine(1-) + H+ → 1-alkyl 2-acylglycerol 3-phosphoethanolamine + CMP + H2O  (cytosol)
   Genes: WP_003416067.1 or CDIFFM120_RS14285

172. S-Adenosyl-L-Methionine:Ethanolamine-Phosphate N-Methyltransferase, EC 2.1.1.103
   S-Adenosyl-L-methionine + O-phosphonatoethanaminium(1-) ⇌ N-methylethanolaminium phosphate(1-) + S-Adenosyl-L-homocysteine + H+  (cytosol)
   Genes: WP_009906477.1

173. CTP:N-methylethanolamine-phosphate cytidylyltransferase
   N-methylethanolaminium phosphate(1-) + CTP + H+ ⇌ CDP-N-methylethanolamine + Diphosphate  (cytosol)
   Genes: CDIFFM120_RS00685 or WP_022615138.1